iGEL601 (margu2/iGEL604-GEM), a genome-scale metabolic model of an organism or community that the file does not name: subsystems with one or two reactions
The model file names no subsystems; reactions are grouped by the subsystem or pathway that their identifiers have in BiGG, VMH, KEGG or MetaCyc, so a group may be only a fragment of its pathway.

- Oxygen + 2 Ascorbate + 2 H+ → 2 H2O + 2 Dehydroascorbate. L-ascorbate:oxygen oxidoreductase, encoded by IB49_14805.
- 2 H2O + NAD+ + D-Glucuronolactone → NADH + 3 H+ + D-Glucarate. D-Glucuronolactone:NAD+ oxidoreductase, encoded by IB49_05715.
Subsystem: Ascorbate and aldarate metabolism

- NAD+ + CoA + Pyruvate → NADH + CO2 + Acetyl-CoA. pyruvate:NAD+ 2-oxidoreductase (CoA-acetylating);, encoded by IB49_08605 or IB49_08600 or IB49_15580 or IB49_15575 or IB49_15570 or IB49_03685 or IB49_08610.
Subsystem: pyruvate fermentation to acetate and lactate I

- H2O + NAD+ + L-Lysine → NADH + Ammonia + 2 H+ + L-2-Aminoadipate 6-semialdehyde. L-lysine:NAD+ 6-oxidoreductase (deaminating), encoded by IB49_12375.
- NADP+ + Tropine ⇌ NADPH + H+ + Tropinone. pseudotropine:NADP+ 3-oxidoreductase, encoded by IB49_18420.
Subsystem: Tropane, piperidine and pyridine alkaloid biosynthesis

- NADP+ + D-Glucose 6-phosphate → NADPH + H+ + D-Glucono-1,5-lactone 6-phosphate. D-glucose-6-phosphate:NADP+ 1-oxidoreductase, encoded by IB49_03475 or IB49_02200.
Subsystem: pentose phosphate pathway (oxidative branch) I

- NAD+ + (2S,3S)-2,3-Dihydro-2,3-dihydroxybenzoate → NADH + H+ + 2,3-Dihydroxybenzoate. 2,3-dihydro-2,3-dihydroxybenzoate:NAD+ oxidoreductase, encoded by IB49_00340.
Subsystem: Biosynthesis of siderophore group nonribosomal peptides

- NAD+ + Retinol ⇌ NADH + H+ + Retinal. retinol:NAD+ oxidoreductase, encoded by IB49_13935.
Subsystem: Retinol metabolism

- ATP + CoA + Itaconate ⇌ ADP + Orthophosphate + Itaconyl-CoA. Itaconate:CoA ligase (ADP-forming), encoded by IB49_16275 or IB49_16270.
Subsystem: C5-Branched dibasic acid metabolism

- ATP + CoA + 2-Furoate ⇌ Diphosphate + AMP + 2-Furoyl-CoA. 2-furoate:CoA ligase (AMP-forming), encoded by IB49_16820.
- H2O + 2-Oxoglutaryl-CoA → CoA + 2-Oxoglutarate. RXN-13098, encoded by IB49_05315.
Subsystem: Furfural degradation

- O-Acetyl-L-serine + Hydrogen selenide ⇌ Acetate + H+ + L-Selenocysteine. O3-Acetyl-L-serine acetate-lyase (adding hydrogen sulfide), encoded by IB49_10545.
Subsystem: superpathway of seleno-compound metabolism

- NADPH + H+ + (S)-2-Acetolactate ⇌ NADP+ + (R)-2,3-Dihydroxy-3-methylbutanoate. (R)-2,3-dihydroxy-3-methylbutanoate:NADP+ oxidoreductase (isomerizing), encoded by IB49_05175.
Subsystem: superpathway of branched chain amino acid biosynthesis

- H2O + UDP-3-O-(3-hydroxytetradecanoyl)-N-acetylglucosamine ⇌ Acetate + UDP-3-O-(3-hydroxytetradecanoyl)-D-glucosamine. UDP-3-O-[(3R)-3-hydroxymyristoyl]-N-acetylglucosamine amidohydrolase, encoded by IB49_09195.
Subsystem: Lipopolysaccharide biosynthesis

- O-Acetyl-L-homoserine + L-Selenocysteine ⇌ Acetate + H+ + L-Selenocystathionine. O-Acetylhomoserine succinate-lyase (adding cysteine), encoded by IB49_04570 or IB49_14655.
- 3-Fluoro-cis,cis-muconate ⇌ 4-Fluoromuconolactone. 4-fluoromuconolactone lyase (decyclizing), encoded by IB49_09890.
Subsystem: Fluorobenzoate degradation

- NAD+ + 2,5-Dichloro-2,5-cyclohexadiene-1,4-diol ⇌ NADH + H+ + 2,5-Dichlorohydroquinone. 2,5-dichloro-2,5-cyclohexadiene-1,4-diol:NAD+ oxidoreductase, encoded by IB49_00335.
- 2 H+ + 3-Chloro-cis,cis-muconate ⇌ CO2 + Hydrochloric acid + Protoanemonin. rxn03691, encoded by IB49_09890.
Subsystem: Chlorocyclohexane and chlorobenzene degradation

- CoA + Benzoylacetyl-CoA → Acetyl-CoA + Benzoyl-CoA. rxn03796, encoded by IB49_07135 or IB49_05740.
Subsystem: Ethylbenzene degradation

- H2O + Acrylamide → Ammonia + H+ + Acrylic acid. AMID5, encoded by IB49_11830 or IB49_03125.
Subsystem: Styrene degradation

- NADP+ + 3-Hydroxybutanoyl-CoA ⇌ NADPH + H+ + Acetoacetyl-CoA. (S)-3-Hydroxybutanoyl-CoA:NADP+ oxidoreductase, encoded by IB49_09530 or IB49_12160.
Subsystem: acetyl-CoA fermentation to butanoate II

- H2O + Crotonoyl-CoA ⇌ 3-Hydroxybutanoyl-CoA. rxn03874, encoded by IB49_05315.
Subsystem: unsaturated, even numbered fatty acid beta-oxidation

- H2O + NAD+ + 2-Carboxybenzaldehyde → NADH + 2 H+ + Phthalate. 2-formylbenzoate:NAD+ oxidoreductase, encoded by IB49_05715.
Subsystem: Polycyclic aromatic hydrocarbon degradation

- NADP+ + Reduced FMN → NADPH + FMN + 2 H+. FMNH2:NADP+ oxidoreductase, encoded by IB49_00225 or IB49_08425.
Subsystem: Butirosin and neomycin biosynthesis

- H2O + NAD+ + Perillyl aldehyde → NADH + H+ + Perillic acid. Aldehyde:NAD+ oxidoreductase, encoded by IB49_05715.
Subsystem: Limonene and pinene degradation

- D-Ribose 5-phosphate + Aminofructose 6-phosphate ⇌ Sedoheptulose 7-phosphate + Iminoerythrose 4-phosphate. sedoheptulose-7-phosphate:D-glyceraldehyde-3-phosphate glycolaldehydetransferase;, encoded by IB49_16905.
Subsystem: Biosynthesis of ansamycins

- 4 Malonyl-CoA → H2O + 3 CoA + 4 CO2 + 3,5-Dihydroxyphenylacetyl-CoA. malonyl-CoA:malonyl-CoA malonyltransferase (3,5-dihydroxyphenylacetyl-CoA-forming), encoded by IB49_18375.
- 2-Oxoglutarate + dTDP-3-amino-2,3,6-trideoxy-4-keto-D-glucose → L-Glutamate + dTDP-3,4-dioxo-2,6-dideoxy-D-glucose. dTDP-3-amino-2,3,6-trideoxy-4-keto-D-glucose:2-oxoglutarate aminotransferase, encoded by IB49_08005.
Subsystem: Biosynthesis of vancomycin group antibiotics

- 8 Malonyl-CoA + Acyl-carrier protein + Malonamoyl-CoA ⇌ 9 CoA + 8 CO2 + 18-Carbamoyl-3,5,7,9,11,13,15,17-octaoxooctadecanoyl-[acp]. rxn07131, encoded by IB49_14345.
Subsystem: Tetracycline biosynthesis

- NAD+ + 1-Hydroxymethylnaphthalene ⇌ NADH + H+ + 1-Naphthaldehyde. 1-hydroxymethylnaphthalene:NAD+ oxidoreductase, encoded by IB49_13935 or IB49_13915 or IB49_02205.
- NAD+ + (2-Naphthyl)methanol ⇌ NADH + H+ + 2-Naphthaldehyde. (2-naphthyl)methanol:NAD+ oxidoreductase, encoded by IB49_13935 or IB49_13915 or IB49_02205.
Subsystem: Naphthalene degradation

- NAD+ + Chloral hydrate ⇌ NADH + 2 H+ + Trichloroacetate. Chloral:NAD(P)+ oxidoreductase, encoded by IB49_05715.
- NADH + H+ + Chloral hydrate ⇌ H2O + NAD+ + Trichloroethanol. trichloroethanol:NAD+ oxidoreductase, encoded by IB49_13935.
Subsystem: Metabolism of xenobiotics by cytochrome P450

- 2 NADPH + 2 H+ + Trinitrotoluene ⇌ H2O + 2 NADP+ + 4-Hydroxylamino-2,6-dinitrotoluene. rxn07804, encoded by IB49_03465 or IB49_00225.
- 2 NADH + 2 H+ + Trinitrotoluene ⇌ H2O + 2 NAD+ + 2-Hydroxylamino-4,6-dinitrotoluene. rxn07832, encoded by IB49_03465 or IB49_00225.
Subsystem: Nitrotoluene degradation

- H2O + NAD+ + 2-trans,6-trans-Farnesal → NADH + 2 H+ + Farnesoic acid. farnesal:NAD+ oxidoreductase, encoded by IB49_05715.
Subsystem: Insect hormone biosynthesis

- beta-D-Ribopyranose ⇌ beta-D-Ribofuranose. D-ribose pyranase, encoded by IB49_08680.
Subsystem: ribose phosphorylation

- NAD+ + CoA + 2-Oxoglutarate → NADH + CO2 + Succinyl-CoA. 2-Oxoglutarate dehydrogenase complex, encoded by IB49_15390 or IB49_15580 or IB49_15395 or IB49_03685.
Subsystem: superpathway of cytosolic glycolysis (plants), pyruvate dehydrogenase and TCA cycle

- (25R)-3alpha,7alpha,12alpha-Trihydroxy-5beta-cholestan-26-oyl-CoA ⇌ (25S)-3alpha,7alpha,12alpha-Trihydroxy-5beta-cholestan-26-oyl-CoA. 3alpha,7alpha,12alpha-trihydroxy-5beta-cholestan-26-oyl-CoA 25-epimerase, encoded by IB49_16830.
- (25R)-3alpha,7alpha-Dihydroxy-5beta-cholestanoyl-CoA ⇌ (25S)-3alpha,7alpha-Dihydroxy-5beta-cholestanoyl-CoA. 3alpha,7alpha-dihydroxy-5beta-cholestanoyl-CoA 25-epimerase, encoded by IB49_16830.
Subsystem: Primary bile acid biosynthesis

- NADP+ + 2-Dehydro-L-idonate ⇌ NADPH + H+ + 2,5-Didehydro-D-gluconate. 2-dehydro-L-idonate:NADP+ 5-oxidoreductase, encoded by IB49_13225.
Subsystem: ketogluconate metabolism

- ATP + D-Alanine + (R)-Lactate ⇌ ADP + Orthophosphate + D-Alanyl-(R)-lactate. D-alanine:(R)-lactate ligase (ADP-forming), encoded by IB49_11375.
Subsystem: vancomycin resistance I

- ATP + H+ + Molybdopterin ⇌ Diphosphate + Adenylated molybdopterin. ATP:molybdopterin adenylyltransferase, encoded by IB49_05695.
- H+ + Molybdate + Adenylated molybdopterin ⇌ H2O + AMP + Molybdoenzyme molybdenum cofactor. adenylyl-molybdopterin:molybdate molybdate transferase (AMP-forming), encoded by IB49_14215.
Subsystem: molybdenum cofactor biosynthesis

- Ammonia + 4-Amino-5-hydroxymethyl-2-methylpyrimidine → H2O + 4-Amino-5-aminomethyl-2-methylpyrimidine. 4-amino-5-aminomethyl-2-methylpyrimidine aminohydrolase, encoded by IB49_13365.
Subsystem: base-degraded thiamine salvage

- UDP-N,N'-Diacetylbacillosamine + tritrans,heptacis-Undecaprenyl phosphate ⇌ UMP + N,N'-Diacetyl-alpha-D-bacillosaminyldiphospho-tritrans,heptacis-undecaprenol. UDP-N,N'-diacetylbacillosamine:tritrans,heptacis-undecaprenyl-phosphate N,N'-diacetylbacillosamine transferase, encoded by IB49_09150.
Subsystem: protein N-glycosylation (bacterial)

- ATP + H+ + L-Threonine + HCO3- ⇌ H2O + Diphosphate + L-Threonylcarbamoyladenylate. ATP:L-threonyl,bicarbonate adenylyltransferase, encoded by IB49_09425.
Subsystem: N6-L-threonylcarbamoyladenosine37-modified tRNA biosynthesis

- L-Carnitinyl-CoA ⇌ H2O + (E)-4-(Trimethylammonio)but-2-enoyl-CoA. L-carnitinyl-CoA hydro-lyase [(E)-4-(trimethylammonio)but-2-enoyl-CoA-forming], encoded by IB49_18375.
Subsystem: L-carnitine degradation I

- 2-Oxoglutarate + Kanosamine 6-phosphate → L-Glutamate + 3-Dehydro-D-glucose 6-phosphate. kanosamine-6-phosphate:2-oxoglutarate aminotransferase, encoded by IB49_08005.
Subsystem: kanosamine biosynthesis II

- L-Lysine + 8-Amino-7-oxononanoate ⇌ 7,8-Diaminononanoate + L-2-Aminoadipate 6-semialdehyde. L-lysine:8-amino-7-oxononanoate aminotransferase, encoded by IB49_07180.
Subsystem: biotin biosynthesis II

- NAD+ + 2,3-Dihydroxypropane-1-sulfonate ⇌ NADH + H+ + 2-Hydroxy-3-oxopropane-1-sulfonate. 2,3-dihydroxypropane-1-sulfonate:NAD+ 3-oxidoreductase, encoded by IB49_15410.
Subsystem: sulfoquinovose degradation I

- H2O + Diphosphate → 2 Orthophosphate + H+. Pyrophosphate phosphohydrolase, encoded by IB49_03015 or IB49_07560.
Subsystem: (aminomethyl)phosphonate degradation